Riboflavin metabolism in Bifidobacterium thermophilum RBL67
Subsystem of Path2Models BMID000000142219, a genome-scale metabolic model of Bifidobacterium thermophilum RBL67. It holds 3 reactions and 1 gene.
The model assigns no subsystems; reactions are grouped by the KEGG pathway of their KEGG reaction, so a group may be only a fragment of its pathway. Arrows are two-way because the pipeline did not curate directions.

- H(+) + ATP + flavin mononucleotide <-> diphosphate(3-) + FAD in the intracellular. ATP:FMN adenylyltransferase (EC 2.7.7.2), encoded by D805_1417. KEGG R00161.
- H(+) + flavin mononucleotide + ADP <-> riboflavin + ATP in the intracellular. ATP:riboflavin 5'-phosphotransferase (EC 2.7.1.26), encoded by D805_1417. KEGG R00549.
- H(+) + CDP + flavin mononucleotide <-> riboflavin + CTP(3-) in the intracellular. CTP:riboflavin 5'-phosphotransferase (EC 2.7.1.161), encoded by D805_1417. KEGG R08574.